Glycine and Serine Metabolism in an organism or community that the file does not name
Subsystem of TorientalisShintoku (maureencarey/paradigm), a genome-scale metabolic model of an organism or community that the file does not name. It holds 4 reactions and 1 gene.
The model file names no subsystems; reactions are grouped by the subsystem or pathway that their identifiers have in BiGG, VMH, KEGG or MetaCyc, so a group may be only a fragment of its pathway.

- 3-Phospho-D-glycerate + NAD+ => 3-Phosphohydroxypyruvate + H+ + NADH in the cytosol. Phosphoglycerate dehydrogenase (EC 1.1.1.95), no gene assigned. Rhea 12642, 12643; KEGG R01513; MetaNetX MNXR102527.
- 3-Phosphohydroxypyruvate + L-Glutamate => 2-Oxoglutarate + O-Phospho-L-serine in the cytosol. Phosphoserine transaminase (EC 2.6.1.52), no gene assigned. Rhea 14330, 14329; KEGG R04173; MetaNetX MNXR103225.
- H2O + O-Phospho-L-serine => Phosphate + L-Serine in the cytosol. Phosphoserine phosphatase (L-serine) (EC 3.1.3.3), no gene assigned. Rhea 21209, 21211; KEGG R00582; MetaNetX MNXR103260.
- L-Serine + 5,6,7,8-Tetrahydrofolate => Glycine + H2O + 5,10-Methylenetetrahydrofolate in the cytosol. Glycine hydroxymethyltransferase, reversible (EC 2.1.2.1), encoded by TOT_010000349-t26_1-p1. Rhea 15483, 15484; KEGG R00945; MetaNetX MNXR100142.